Cardiolipin Biosynthesis CL(13:0/i-14:0/a-17:0/i-21:0) (SMP0197578)

Organism: Homo sapiens
Category: Metabolite Pathway / Metabolic

Summary
Cardiolipin (CL) is an important component of the inner mitochondrial membrane where it constitutes about 20% of the total lipid composition. It is essential for the optimal function of numerous enzymes that are involved in mitochondrial energy metabolism (Wikipedia). Cardiolipin biosynthesis occurs mainly in the mitochondria, but there also exists an alternative synthesis route for CDP-diacylglycerol that takes place in the endoplasmic reticulum. This second route may supplement this pathway. All membrane-localized enzymes are coloured dark green in the image. First, dihydroxyacetone phosphate (or glycerone phosphate) from glycolysis is used by the cytosolic enzyme glycerol-3-phosphate dehydrogenase [NAD(+)] to synthesize sn-glycerol 3-phosphate. Second, the mitochondrial outer membrane enzyme glycerol-3-phosphate acyltransferase esterifies an acyl-group to the sn-1 position of sn-glycerol 3-phosphate to form 1-acyl-sn-glycerol 3-phosphate (lysophosphatidic acid or LPA). Third, the enzyme 1-acyl-sn-glycerol-3-phosphate acyltransferase converts LPA into phosphatidic acid (PA or 1,2-diacyl-sn-glycerol 3-phosphate) by esterifying an acyl-group to the sn-2 position of the glycerol backbone. PA is then transferred to the inner mitochondrial membrane to continue cardiolipin synthesis. Fourth, magnesium-dependent phosphatidate cytidylyltransferase catalyzes the conversion of PA into CDP-diacylglycerol. Fifth, CDP-diacylglycerol--glycerol-3-phosphate 3-phosphatidyltransferase synthesizes phosphatidylglycerophosphate (PGP). Sixth, phosphatidylglycerophosphatase and protein-tyrosine phosphatase dephosphorylates PGP to form phosphatidylglycerol (PG). Last, cardiolipin synthase catalyzes the synthesis of cardiolipin by transferring a phosphatidyl group from a second CDP-diacylglycerol to PG. It requires a divalent metal cation cofactor.

Proteins
Glycerol-3-phosphate dehydrogenase [NAD(+)], cytoplasmic (GPD1, P21695); 1-Acyl-sn-glycerol-3-phosphate acyltransferase epsilon (AGPAT5, Q9NUQ2); Phosphatidate cytidylyltransferase 2 (CDS2, O95674); CDP-diacylglycerol--glycerol-3-phosphate 3-phosphatidyltransferase, mitochondrial (PGS1, Q32NB8); Phosphatidylglycerophosphatase and protein-tyrosine phosphatase 1 (PTPMT1, Q8WUK0); Cardiolipin synthase (CRLS1, Q9UJA2); Glycerol-3-phosphate acyltransferase

Genes in the diagram
GPAM

Metabolites
CDP-DG(a-17:0/i-21:0); Coenzyme A; Cytidine monophosphate; Cytidine triphosphate; Dihydroxyacetone phosphate; Glycerol 3-phosphate; Hydrogen Ion; Isotetradecanoyl-CoA; NAD; NADH; PG(16:0/16:0); Phosphate; Pyrophosphate; Tridecanoyl-CoA; Water

Reactions among these elements
1. Dihydroxyacetone phosphate + NADH => Glycerol 3-phosphate + NAD; catalyst: Glycerol-3-phosphate dehydrogenase [NAD(+)], cytoplasmic (GPD1)

References
PMID 16678169, PMID 21173190, PMID 22409430, PMID 16460752, PMID 24549054, PMID 7772607, PMID 14702039, PMID 17974005